beta-Alanine metabolism in Rothia kristinae
Subsystem of 37923.24 (emmamglass/ProbioticsAndWomensHealth), a genome-scale metabolic model of Rothia kristinae. It holds 5 reactions and 9 genes.
The model file names no subsystems; reactions are grouped by the subsystem or pathway that their identifiers have in BiGG, VMH, KEGG or MetaCyc, so a group may be only a fragment of its pathway.
Gene identifiers with a prefix, such as rter:IDM49_00980, appear to be sequence matches in KEGG and can belong to other species.

1. 3-Hydroxypropionyl-CoA hydro-lyase, EC 4.2.1.116, 4.2.1.17
   3-Hydroxypropanoyl-CoA ⇌ Acrylyl-CoA + H2O  (cytosol)
   Genes: rter:IDM49_00980 or aul:DCC27_005750 or dex:HWD60_13890 or wch:wcw_1274

2. L-Aspartate 1-Carboxy-Lyase (Beta-Alanine-Forming), EC 4.1.1.11, 4.1.1.15
   L-Aspartate + H+ → beta-Alanine + CO2  (cytosol)
   Genes: actw:F7P10_33415

3. 3-Aminopropanoate:2-oxoglutarate aminotransferase, EC 2.6.1.19, 2.6.1.55
   2-Oxoglutarate + beta-Alanine ⇌ 3-Oxopropanoate + L-Glutamate  (cytosol)
   Genes: rdn:HMPREF0733_11936 or bka:AH68_00255

4. Pantoate:Beta-Alanine Ligase (Amp-Forming), EC 6.3.2.1
   ATP + beta-Alanine + Pantoate → PPi + AMP + 2 H+ + PAN  (cytosol)
   Genes: rdn:HMPREF0733_10707

5. 3-aminopropanal:NAD+ oxidoreductase, EC 1.2.1.-, 1.2.1.19, 1.2.1.3
   3-Aminopropanal + H2O + NAD ⇌ NADH + 2 H+ + beta-Alanine  (cytosol)
   Genes: bme:BMEII0141